One subsystem of AGORA 1.03 Haemophilus parainfluenzae T3T1, a genome-scale metabolic model of Haemophilus parainfluenzae T3T1: 9 reactions and 8 genes.

- Maltose + maltotriose -> D-glucose + Maltotetraose in the cytosol. Amylomaltase (maltotriose) (EC 2.4.1.25), encoded by g.3441.peg.381 or g.3441.peg.999.
- Maltose + Maltotetraose -> D-glucose + maltopentaose in the cytosol. Amylomaltase (maltotetraose) (EC 2.4.1.25), encoded by g.3441.peg.381 or g.3441.peg.999.
- Maltose + maltopentaose -> D-glucose + Maltohexaose in the cytosol. Amylomaltase (maltopentaose) (EC 2.4.1.25), encoded by g.3441.peg.999 or g.3441.peg.381.
- Maltose + Maltohexaose -> D-glucose + maltoheptaose in the cytosol. Amylomaltase (maltohexaose) (EC 2.4.1.25), encoded by g.3441.peg.999 or g.3441.peg.381.
- H2O + Sucrose 6-phosphate -> D-Fructose + D-Glucose 6-phosphate in the cytosol. beta-fructofuranosidase (EC 3.2.1.26), encoded by g.3441.peg.761.
- ADP alpha-D-glucoside(2-) -> ADP + Glycogen + H+ in the cytosol. glycogen synthase (ADPGlc) (EC 2.4.1.21), encoded by g.3441.peg.555.
- Glycogen + phosphate -> D-Glucose 1-phosphate in the cytosol. glycogen phosphorylase, encoded by g.3441.peg.330 or g.3441.peg.482.
- 3-Phospho-D-glyceroyl phosphate + D-Glucose 1-phosphate <-> 3-Phospho-D-glycerate + Alpha-D-Glucose 1,6-bisphosphate in the cytosol. 3 phospho D glyceroyl phosphate alpha D glucose 1 phosphate 6 phosphotransferase, encoded by g.3441.peg.1075.
- H2O + UDPglucose -> D-Glucose 1-phosphate + 2 H+ + UMP in the cytosol. UDPglucose Pyrophosphohydrolase (EC 3.6.1.45, 3.6.1.8, 3.6.1.9), encoded by g.3441.peg.75.

Subsystem: Starch and sucrose metabolism